One subsystem of Path2Models BMID000000142003, a genome-scale metabolic model of Ehrlichia canis (strain Jake): 7 reactions and 4 genes.
The model assigns no subsystems; reactions are grouped by the KEGG pathway of their KEGG reaction, so a group may be only a fragment of its pathway. Arrows are two-way because the pipeline did not curate directions.

1. ATP:L-aspartate 4-phosphotransferase, EC 2.7.2.4
   ATP + L-aspartate(1-) <-> 4-phosphonato-L-aspartic acid(2-) + ADP  (intracellular)
   Genes: Ecaj_0808

2. L-Aspartate-4-semialdehyde:NADP+ oxidoreductase (phosphorylating), EC 1.2.1.11
   H(+) + 4-phosphonato-L-aspartic acid(2-) + NADPH <-> L-aspartate 4-semialdehyde + NADP(+) + phosphate  (intracellular)
   Genes: Ecaj_0944

3. ATP:L-methionine S-adenosyltransferase, EC 2.5.1.6
   H2O + ATP + L-methionine zwitterion <-> diphosphate(3-) + S-adenosyl-L-methionine + phosphate  (intracellular)
   Genes: Ecaj_0945

4. L-cysteate:2-oxoglutarate aminotransferase, EC 2.6.1.1
   2-oxoglutarate + L-cysteate(1-) <-> 3-sulfonatopyruvate(2-) + L-glutamate  (intracellular)
   Genes: Ecaj_0333

5. 3-sulfino-L-alanine:2-oxoglutarate aminotransferase, EC 2.6.1.-, 2.6.1.1
   2-oxoglutarate + 3-sulfino-L-alanine <-> 3-sulfinyl-pyruvate + L-glutamate  (intracellular)
   Genes: Ecaj_0333

6. L-Cysteine:2-oxoglutarate aminotransferase, EC 2.6.1.1, 2.6.1.3
   2-oxoglutarate + L-cysteine zwitterion <-> 3-mercaptopyruvate + L-glutamate  (intracellular)
   Genes: Ecaj_0333

7. L-cysteine:2-oxoglutarate aminotransferase, EC 2.6.1.1
   2-oxoglutarate + L-cysteine zwitterion <-> 3-mercaptopyruvate + glutamate(1-)  (intracellular)
   Genes: Ecaj_0333

Subsystem: Cysteine and methionine metabolism